Metabolic pathways - Chelonoidis abingdonii (Abingdon island giant tortoise) (part 8 of 15)
KEGG pathway cabi01100
Organism: Chelonoidis abingdonii (Abingdon island giant tortoise) (Eukaryotes > Animals > Reptiles > Testudines)
Derived from the reference map by orthology, which does not show that the pathway is active here.

[Further reactions]
N-Acetyl-D-glucosamine <=> N-Acetyl-D-glucosamine 6-phosphate. ATP + N-Acetyl-D-glucosamine <=> ADP + N-Acetyl-D-glucosamine 6-phosphate (R01201, EC 2.7.1.59). Catalysed by N-acetylglucosamine kinase: NAGK (116814671).
L-Ornithine <=> Putrescine. L-Ornithine <=> Putrescine + CO2 (R00670, EC 4.1.1.17). Catalysed by ornithine decarboxylase: AZIN2 (116830245), ODC1 (116832795).
Lc3Cer <=> Paragloboside. UDP-D-galactose + Lc3Cer <=> UDP + Paragloboside (R05977, EC 2.4.1.275, 2.4.1.-). Catalysed by beta-1,4-galactosyltransferase 1: B4GALT1; beta-1,4-galactosyltransferase 2: B4GALT2; beta-1,4-galactosyltransferase 3: B4GALT3, 116825980, 116833689; beta-1,4-galactosyltransferase 4: B4GALT4 (116825981).
Hexadecanoic acid <=> Palmitoyl-CoA. ATP + Hexadecanoic acid + CoA <=> AMP + Palmitoyl-CoA + Diphosphate (R01280, EC 6.2.1.3). Catalysed by long-chain-fatty-acid---CoA ligase: ACSL6 (116818325), ACSL4 (116829391), ACSL3 (116829962), ACSL5 (116832682), ACSL1 (116836646); long-chain-fatty-acid---CoA ligase: ACSBG1 (116815038), ACSBG2 (116828204).
Ubiquinone + NADH + H+ => Ubiquinol + NAD+. Ubiquinone + NADH + H+ + 4 H+ <=> Ubiquinol + NAD+ + 4 H+ (R11945, EC 7.1.1.2). Catalysed by NADH-ubiquinone oxidoreductase chain 1: ND1 (60253682); NADH-ubiquinone oxidoreductase chain 2: ND2 (60253665); NADH-ubiquinone oxidoreductase chain 3: ND3 (60253695); NADH-ubiquinone oxidoreductase chain 4: ND4 (60253662); NADH-ubiquinone oxidoreductase chain 4L: ND4L (60253696); NADH-ubiquinone oxidoreductase chain 5: ND5 (60253691); NADH-ubiquinone oxidoreductase chain 6: ND6 (60253661); NADH dehydrogenase (ubiquinone) Fe-S protein 1: NDUFS1 (116824144); NADH dehydrogenase (ubiquinone) Fe-S protein 2: NDUFS2 (116816142); NADH dehydrogenase (ubiquinone) Fe-S protein 3: NDUFS3 (116822299); NADH dehydrogenase (ubiquinone) Fe-S protein 7: NDUFS7 (116830561); NADH dehydrogenase (ubiquinone) Fe-S protein 8: NDUFS8 (116822217); NADH dehydrogenase (ubiquinone) flavoprotein 1: NDUFV1 (116822188); NADH dehydrogenase (ubiquinone) flavoprotein 2: NDUFV2 (116822909).
Ubiquinone + Succinate <=> Ubiquinol + Fumarate (R13223, EC 1.3.5.1). Catalysed by succinate dehydrogenase (ubiquinone) flavoprotein subunit: SDHA; succinate dehydrogenase (ubiquinone) iron-sulfur subunit: SDHB.
D-Ribose 5-phosphate <=> 5-Phospho-alpha-D-ribose 1-diphosphate. ATP + D-Ribose 5-phosphate <=> AMP + 5-Phospho-alpha-D-ribose 1-diphosphate (R01049, EC 2.7.6.1). Catalysed by ribose-phosphate pyrophosphokinase: PRPS1 (116819986), PRPS2 (116825973).
(Glc)3 (GlcNAc)2 (Man)9 (PP-Dol)1 + Protein asparagine <=> Dolichyl diphosphate + (Glc)3 (GlcNAc)2 (Man)9 (Asn)1. Protein asparagine + G00008 <=> Dolichyl diphosphate + G00009 (R05976, EC 2.4.99.18). Catalysed by dolichyl-diphosphooligosaccharide---protein glycosyltransferase: STT3A (116818777), STT3B (116827021); dolichyl-diphosphooligosaccharide---protein glycosyltransferase subunit 1 (ribophorin I): RPN1 (116837150); dolichyl-diphosphooligosaccharide---protein glycosyltransferase subunit 2 (ribophorin II): RPN2 (116817327); dolichyl-diphosphooligosaccharide---protein glycosyltransferase subunit DDOST/WBP1: DDOST (116829025).
ADP + Orthophosphate <=> ATP + H2O. ATP + H2O <=> ADP + Orthophosphate (R00086, EC 3.6.1.15, 3.6.1.5, 3.6.1.-). Catalysed by adenosinetriphosphatase: ENTPD2 (116824679); apyrase: ENTPD1 (116817690), ENTPD3 (116827004), 116838103, 116838107, ENTPD8 (116838108); nucleoside-triphosphatase: NTPCR (116831018).
Malonyl-[acyl-carrier protein] + Hexadecanoyl-[acp] <=> 3-Oxostearoyl-[acp]. Hexadecanoyl-[acp] + Malonyl-[acyl-carrier protein] <=> 3-Oxostearoyl-[acp] + Acyl-carrier protein + CO2 (R07762, EC 2.3.1.179, 2.3.1.199). Catalysed by 3-oxoacyl-[acyl-carrier-protein] synthase II: OXSM; elongation of very long chain fatty acids protein 6: ELOVL3 (116823595), ELOVL6 (116827247).
Octanoyl-[acp] <=> Octanoic acid. Octanoyl-[acp] + H2O <=> Acyl-carrier protein + Octanoic acid (R08157, EC 3.1.2.21). Catalysed by medium-chain acyl-[acyl-carrier-protein] hydrolase: OLAH.
Decanoyl-[acp] <=> Decanoic acid. Decanoyl-[acp] + H2O <=> Acyl-carrier protein + Decanoic acid (R08158, EC 3.1.2.21). Catalysed by medium-chain acyl-[acyl-carrier-protein] hydrolase: OLAH.
Tetradecanoyl-[acp] <=> Tetradecanoic acid. Tetradecanoyl-[acp] + H2O <=> Acyl-carrier protein + Tetradecanoic acid (R08159, EC 3.1.2.14). Catalysed by fatty acid synthase, animal type: FASN.
Hexadecanoyl-[acp] <=> Hexadecanoic acid. Hexadecanoyl-[acp] + H2O <=> Acyl-carrier protein + Hexadecanoic acid (R01706, EC 2.3.1.85). Catalysed by fatty acid synthase, animal type: FASN.
Hexadecanoic acid <=> Palmitoyl-CoA. Palmitoyl-CoA + H2O <=> CoA + Hexadecanoic acid (R01274, EC 3.1.2.2, 3.1.2.22). Catalysed by acyl-coenzyme A thioesterase 1/2/4: 116824721, 116824722, 116832811; palmitoyl-protein thioesterase: PPT1 (116830228); acyl-coenzyme A thioesterase 7: ACOT7 (116815425).
Palmitoyl-CoA + Retinol <=> CoA + Retinyl palmitate (R02367, EC 2.3.1.76). Catalysed by diacylglycerol O-acyltransferase 1: 116827482, DGAT1.
Links Retinyl palmitate and Hexadecanoic acid + Retinol. Retinyl palmitate + H2O <=> Retinol + Hexadecanoic acid (R02368, EC 3.1.1.-). Catalysed by patatin-like phospholipase domain-containing protein 4: PNPLA4 (116830518).
Retinol <=> Retinal. Retinol + NAD+ <=> Retinal + NADH + H+ (R02124, EC 1.1.1.1, 1.1.1.105). Catalysed by S-(hydroxymethyl)glutathione dehydrogenase / alcohol dehydrogenase: 116815019; retinol dehydrogenase / 3alpha-hydroxysteroid dehydrogenase: DHRS9; 17beta-estradiol 17-dehydrogenase / all-trans-retinol dehydrogenase (NAD+) / 3alpha(17beta)-hydroxysteroid dehydrogenase (NAD+): HSD17B6; alcohol dehydrogenase 1/7: 116815016, 116815017, 116815018; alcohol dehydrogenase 4: 116815015; all-trans-retinol dehydrogenase (NAD+): 116834637, 116834650; dehydrogenase/reductase SDR family member 7C: DHRS7C (116822728).
Retinal <=> beta-Carotene. beta-Carotene + Oxygen <=> 2 Retinal (R00032, EC 1.13.11.63). Catalysed by beta-carotene 15,15'-dioxygenase: BCO1 (116819129).
Retinal <=> Retinoate. Retinal + NAD+ + H2O <=> Retinoate + NADH + H+ (R02123, EC 1.2.1.36). Catalysed by retinal dehydrogenase: ALDH1A3 (116816661), ALDH1A2 (116821166), ALDH1A1 (116835367).
Retinoate <=> all-trans-4-Hydroxyretinoic acid. Retinoate + [Reduced NADPH---hemoprotein reductase] + Oxygen <=> all-trans-4-Hydroxyretinoic acid + [Oxidized NADPH---hemoprotein reductase] + H2O (R08392, EC 1.14.14.1, 1.14.14.-). Catalysed by cytochrome P450 family 2 subfamily B: 116833843; cytochrome P450 family 2 subfamily C: 116822417, 116822898; cytochrome P450 family 2 subfamily W1: CYP2W1 (116832952); cytochrome P450 family 3 subfamily A: 116817552, 116817553, 116817555; cytochrome P450 family 26 subfamily A: CYP26A1 (116832424); cytochrome P450 family 26 subfamily B: CYP26B1 (116828685); cytochrome P450 family 26 subfamily C: CYP26C1 (116832425).
Retinal <=> Retinoate. Retinal + Oxygen + H2O <=> Retinoate + Hydrogen peroxide (R02125, EC 1.2.3.1). Catalysed by aldehyde oxidase: 116836083, 116836084.
Links Retinol and Retinyl ester. Acyl-CoA + Retinol <=> CoA + Retinyl ester (R02366, EC 2.3.1.76). Catalysed by diacylglycerol O-acyltransferase 1: 116827482, DGAT1.
Links Retinyl ester and 11-cis-Retinol. Retinyl ester + H2O <=> 11-cis-Retinol + Fatty acid (R08388, EC 3.1.1.64). Catalysed by retinoid isomerohydrolase / lutein isomerase: RPE65 (116819900).
11-cis-Retinol <=> 11-cis-Retinyl palmitate. Palmitoyl-CoA + 11-cis-Retinol <=> CoA + 11-cis-Retinyl palmitate (R08381, EC 2.3.1.76). Catalysed by diacylglycerol O-acyltransferase 1: 116827482, DGAT1.
11-cis-Retinol <=> 11-cis-Retinyl palmitate. Palmitoylphosphatidylcholine + 11-cis-Retinol <=> 11-cis-Retinyl palmitate + 2-Acyl-sn-glycero-3-phosphocholine (R08389, EC 2.3.1.135). Catalysed by phosphatidylcholine-retinol O-acyltransferase: LRAT (116824081).
Retinol <=> Retinal. Retinol + NADP+ <=> Retinal + NADPH + H+ (R08379, EC 1.1.1.300, 1.1.1.-). Catalysed by short-chain dehydrogenase/reductase 3: DHRS3 (116821896); retinol dehydrogenase 10: 116817384, RDH10 (116827324); retinol dehydrogenase 12: 116821488.
Links Retinol and Retinyl ester. Phosphatidylcholine + Retinol <=> 2-Acyl-sn-glycero-3-phosphocholine + Retinyl ester (R08387, EC 2.3.1.135). Catalysed by phosphatidylcholine-retinol O-acyltransferase: LRAT.
CoA <=> Acyl-carrier protein. CoA + Apo-[acyl-carrier protein] <=> Adenosine 3',5'-bisphosphate + Acyl-carrier protein (R01625, EC 2.7.8.-). Catalysed by 4'-phosphopantetheinyl transferase: AASDHPPT (116825318).
Pantetheine 4'-phosphate <=> Dephospho-CoA. Dephospho-CoA + H2O <=> Pantetheine 4'-phosphate + AMP (R03036, EC 3.6.1.9). Catalysed by ectonucleotide pyrophosphatase/phosphodiesterase family member 1/3: ENPP1 (116836827), ENPP3 (116836828).
Acetyl-CoA <=> Malonyl-CoA. Malonyl-CoA <=> Acetyl-CoA + CO2 (R00233, EC 4.1.1.9). Catalysed by malonyl-CoA decarboxylase: MLYCD (116823172).
Malonyl-CoA <=> Very-long-chain 3-oxoacyl-CoA. Very-long-chain acyl-CoA + Malonyl-CoA <=> Very-long-chain 3-oxoacyl-CoA + CO2 + CoA (R10825, EC 2.3.1.199). Catalysed by elongation of very long chain fatty acids protein 6: ELOVL3, ELOVL6; elongation of very long chain fatty acids protein 2: ELOVL2 (116828590); elongation of very long chain fatty acids protein 5: ELOVL5 (116815555); elongation of very long chain fatty acids protein 1: ELOVL1 (116833118); elongation of very long chain fatty acids protein 4: 116814745, ELOVL4 (116821636); elongation of very long chain fatty acids protein 7: ELOVL7 (116837049).
Acetoacetyl-CoA <=> Acetoacetate. Succinyl-CoA + Acetoacetate <=> Succinate + Acetoacetyl-CoA (R00410, EC 2.8.3.5). Catalysed by 3-oxoacid CoA-transferase: OXCT1 (116820478).
Acetoacetyl-CoA <=> Acetoacetate. ATP + Acetoacetate + CoA <=> AMP + Diphosphate + Acetoacetyl-CoA (R01357, EC 6.2.1.16). Catalysed by acetoacetyl-CoA synthetase: AACS (116831310).
Cholesterol <=> Cholesterol sulfate. Cholesterol + Sulfate <=> Cholesterol sulfate + H2O (R08941, EC 3.1.6.2). Catalysed by steryl-sulfatase: STS (116830519).
Cholesterol <=> Cholesterol sulfate. Cholesterol + 3'-Phosphoadenylyl sulfate <=> Cholesterol sulfate + Adenosine 3',5'-bisphosphate (R08977, EC 2.8.2.2). Catalysed by alcohol sulfotransferase: SULT2A1 (116828383), 116829841, 116832324.
Cholesterol <=> 7-Dehydrocholesterol. Cholesterol + Oxygen + NADH + H+ <=> 7-Dehydrocholesterol + NAD+ + 2 H2O (R11007, EC 1.14.19.21). Catalysed by cholesterol 7-desaturase: 116820424.
Cholesterol <=> 7-Dehydrocholesterol. Cholesterol + Oxygen + NADPH + H+ <=> 7-Dehydrocholesterol + NADP+ + 2 H2O (R11008, EC 1.14.19.21). Catalysed by cholesterol 7-desaturase: 116820424.
3alpha,7alpha-Dihydroxy-5beta-cholestane <=> 3alpha,7alpha,12alpha-Trihydroxy-5beta-cholestane. 3alpha,7alpha-Dihydroxy-5beta-cholestane + [Reduced NADPH---hemoprotein reductase] + Oxygen <=> 3alpha,7alpha,12alpha-Trihydroxy-5beta-cholestane + [Oxidized NADPH---hemoprotein reductase] + H2O (R07204, EC 1.14.14.139). Catalysed by sterol 12-alpha-hydroxylase: CYP8B1.
Episterol <=> 5,7,24(28)-Ergostatrienol. Episterol + 2 Ferrocytochrome b5 + Oxygen + 2 H+ <=> 5,7,24(28)-Ergostatrienol + 2 Ferricytochrome b5 + 2 H2O (R07505). Catalysed by Delta7-sterol 5-desaturase: SC5D.
24-Methylenecholesterol <=> 24-epi-Campesterol. 24-Methylenecholesterol + NADPH + H+ <=> 24-epi-Campesterol + NADP+ (R11096, EC 1.3.1.-). Catalysed by Delta24-sterol reductase: DHCR24.
beta-Alanine <=> beta-Alanyl-L-lysine. ATP + L-Lysine + beta-Alanine <=> ADP + Orthophosphate + beta-Alanyl-L-lysine (R00910, EC 6.3.2.11). Catalysed by carnosine synthase: CARNS1 (116833424).
beta-Alanine <=> Carnosine. ATP + L-Histidine + beta-Alanine <=> ADP + Orthophosphate + Carnosine (R01164, EC 6.3.2.11). Catalysed by carnosine synthase: CARNS1.
Carnosine <=> beta-Alanyl-N(pi)-methyl-L-histidine. S-Adenosyl-L-methionine + Carnosine <=> S-Adenosyl-L-homocysteine + beta-Alanyl-N(pi)-methyl-L-histidine (R02144, EC 2.1.1.22). Catalysed by carnosine N-methyltransferase: 116828649.
beta-Alanine <=> Carnosine. Carnosine + H2O <=> beta-Alanine + L-Histidine (R01166, EC 3.4.13.18, 3.4.13.20). Catalysed by beta-Ala-His dipeptidase: CNDP1 (116819721), 116839990; cytosolic nonspecific dipeptidase: CNDP2 (116819716), 116833078.
beta-Alanine + N(pi)-Methyl-L-histidine <=> beta-Alanyl-N(pi)-methyl-L-histidine. ATP + N(pi)-Methyl-L-histidine + beta-Alanine <=> ADP + Orthophosphate + beta-Alanyl-N(pi)-methyl-L-histidine (R03286, EC 6.3.2.11). Catalysed by carnosine synthase: CARNS1.
beta-Alanine + N(pi)-Methyl-L-histidine <=> beta-Alanyl-N(pi)-methyl-L-histidine. beta-Alanyl-N(pi)-methyl-L-histidine + H2O <=> beta-Alanine + N(pi)-Methyl-L-histidine (R03288, EC 3.4.13.20). Catalysed by beta-Ala-His dipeptidase: CNDP1, 116839990.
3-Oxopropanoate <=> beta-Alanine. beta-Alanine + 2-Oxoglutarate <=> 3-Oxopropanoate + L-Glutamate (R00908, EC 2.6.1.19). Catalysed by 4-aminobutyrate aminotransferase / (S)-3-amino-2-methylpropionate transaminase: ABAT.
Propanoyl-CoA <=> (S)-Methylmalonyl-CoA. (S)-Methylmalonyl-CoA <=> Propanoyl-CoA + CO2 (R00923, EC 4.1.1.-). Catalysed by ethylmalonyl-CoA/methylmalonyl-CoA decarboxylase: ECHDC1 (116833326).
Methylmalonate <=> (R)-Methylmalonyl-CoA. Methylmalonate + CoA + ATP <=> (R)-Methylmalonyl-CoA + AMP + Diphosphate (R03383, EC 6.2.1.-). Catalysed by malonyl-CoA/methylmalonyl-CoA synthetase: ACSF3 (116815661).
Propanoyl-CoA <=> 2-Methylacetoacetyl-CoA. Propanoyl-CoA + Acetyl-CoA <=> CoA + 2-Methylacetoacetyl-CoA (R00927, EC 2.3.1.16). Catalysed by acetyl-CoA acyltransferase 2: ACAA2; acetyl-CoA acyltransferase: HADHB; acetyl-CoA acyltransferase 1: ACAA1.
Propanoyl-CoA <=> Enzyme N6-(S-propyldihydrolipoyl)lysine. Propanoyl-CoA + Enzyme N6-(dihydrolipoyl)lysine <=> CoA + Enzyme N6-(S-propyldihydrolipoyl)lysine (R10998, EC 2.3.1.168). Catalysed by 2-oxoisovalerate dehydrogenase E2 component (dihydrolipoyl transacylase): DBT.
2,5-Dichloro-4-oxohex-2-enedioate <=> 2,5-Dichloro-carboxymethylenebut-2-en-4-olide. 2,5-Dichloro-carboxymethylenebut-2-en-4-olide + H2O <=> 2,5-Dichloro-4-oxohex-2-enedioate (R06835, EC 3.1.1.45). Catalysed by carboxymethylenebutenolidase: 116834339.
L-Glutamate <=> L-Glutamine. L-Glutamine + H2O <=> L-Glutamate + Ammonia (R00256, EC 3.5.1.2, 6.3.5.5). Catalysed by glutaminase: GLS (116815206); carbamoyl-phosphate synthase / aspartate carbamoyltransferase / dihydroorotase: CAD.
2-Oxoglutaramate <=> 2-Oxoglutarate. 2-Oxoglutaramate + H2O <=> 2-Oxoglutarate + Ammonia (R00269, EC 3.5.1.3). Catalysed by omega-amidase: NIT2 (116822658).
L-Glutamate <=> (S)-1-Pyrroline-5-carboxylate. (S)-1-Pyrroline-5-carboxylate + NAD+ + 2 H2O <=> L-Glutamate + NADH + H+ (R00707, EC 1.2.1.88). Catalysed by 1-pyrroline-5-carboxylate dehydrogenase: ALDH4A1.
2-Oxoglutarate <=> L-Glutamate. L-Glutamate + NAD+ + H2O <=> 2-Oxoglutarate + Ammonia + NADH + H+ (R00243, EC 1.4.1.3). Catalysed by glutamate dehydrogenase (NAD(P)+): GLUD1, 116830127.
Glycine + 2-Oxoglutarate <=> Glyoxylate + L-Glutamate. Glycine + H2O + Oxygen <=> Glyoxylate + Ammonia + Hydrogen peroxide (R00366, EC 1.4.3.3). Catalysed by D-amino-acid oxidase: DAO (116839453).
Glyoxylate <=> Glycolate. Glycolate + NADP+ <=> Glyoxylate + NADPH + H+ (R00465, EC 1.1.1.79). Catalysed by glyoxylate/hydroxypyruvate reductase: 116823820, 116823861.
Glyoxylate <=> (4R)-4-Hydroxy-2-oxoglutarate. (4R)-4-Hydroxy-2-oxoglutarate <=> Pyruvate + Glyoxylate (R00471, EC 4.1.3.16). Catalysed by 4-hydroxy-2-oxoglutarate aldolase: HOGA1 (116822802).
(4R)-4-Hydroxy-2-oxoglutarate <=> L-erythro-4-Hydroxyglutamate. L-erythro-4-Hydroxyglutamate + 2-Oxoglutarate <=> (4R)-4-Hydroxy-2-oxoglutarate + L-Glutamate (R05052, EC 2.6.1.1). Catalysed by aspartate aminotransferase, cytoplasmic: GOT1, GOT1L1; aspartate aminotransferase, mitochondrial: GOT2.
L-erythro-4-Hydroxyglutamate <=> L-1-Pyrroline-3-hydroxy-5-carboxylate. L-1-Pyrroline-3-hydroxy-5-carboxylate + NAD+ + 2 H2O <=> L-erythro-4-Hydroxyglutamate + NADH + H+ (R04444, EC 1.2.1.88). Catalysed by 1-pyrroline-5-carboxylate dehydrogenase: ALDH4A1.
L-erythro-4-Hydroxyglutamate <=> L-1-Pyrroline-3-hydroxy-5-carboxylate. L-1-Pyrroline-3-hydroxy-5-carboxylate + NADP+ + 2 H2O <=> L-erythro-4-Hydroxyglutamate + NADPH + H+ (R04445, EC 1.2.1.88). Catalysed by 1-pyrroline-5-carboxylate dehydrogenase: ALDH4A1.
L-erythro-4-Hydroxyglutamate <=> L-4-Hydroxyglutamate semialdehyde. L-erythro-4-Hydroxyglutamate + NADH + H+ <=> L-4-Hydroxyglutamate semialdehyde + NAD+ + H2O (R05051, EC 1.2.1.88). Catalysed by 1-pyrroline-5-carboxylate dehydrogenase: ALDH4A1.
L-Serine + Glyoxylate <=> Glycine + Hydroxypyruvate. L-Serine + Pyruvate <=> Hydroxypyruvate + L-Alanine (R00585, EC 2.6.1.51). Catalysed by alanine-glyoxylate transaminase / serine-glyoxylate transaminase / serine-pyruvate transaminase: AGXT.
Pyridoxine <=> Pyridoxine phosphate. ATP + Pyridoxine <=> ADP + Pyridoxine phosphate (R01909, EC 2.7.1.35). Catalysed by pyridoxine kinase: PDXK (116830585).
Pyridoxine <=> Pyridoxine phosphate. Pyridoxine + Orthophosphate <=> Pyridoxine phosphate + H2O (R01911, EC 3.1.3.74). Catalysed by pyridoxal phosphate phosphatase PHOSPHO2: PHOSPHO2 (116819387).
Hydroxypyruvate <=> 2-Hydroxy-3-oxopropanoate (R01394, EC 5.3.1.22). Catalysed by hydroxypyruvate isomerase: HYI (116833127).
Glycine <=> L-2-Amino-3-oxobutanoic acid. Acetyl-CoA + Glycine <=> CoA + L-2-Amino-3-oxobutanoic acid (R00371, EC 2.3.1.29). Catalysed by glycine C-acetyltransferase: GCAT (116824103).
Glycine <=> L-Threonine. L-Threonine <=> Glycine + Acetaldehyde (R00751, EC 4.1.2.48). Catalysed by threonine aldolase: 116835891.
L-Threonine <=> L-2-Amino-3-oxobutanoic acid. L-Threonine + NAD+ <=> L-2-Amino-3-oxobutanoic acid + NADH + H+ (R01465, EC 1.1.1.103). Catalysed by threonine 3-dehydrogenase: 116815285.
L-Aspartate <=> N-Acetyl-L-aspartate. Acetyl-CoA + L-Aspartate <=> CoA + N-Acetyl-L-aspartate (R00487, EC 2.3.1.17). Catalysed by aspartate N-acetyltransferase: ASPNAT (116822239).
L-Aspartate <=> N-Acetyl-L-aspartate. N-Acetyl-L-aspartate + H2O <=> Acetate + L-Aspartate (R00488, EC 3.5.1.15). Catalysed by aspartoacylase: ASPA (116827914).
D-Aspartate <=> Oxaloacetate. D-Aspartate + H2O + Oxygen <=> Oxaloacetate + Ammonia + Hydrogen peroxide (R00359, EC 1.4.3.1). Catalysed by D-aspartate oxidase: DDO (116828818).
Acetate <=> Acetyl-CoA. Acetyl-CoA + H2O <=> CoA + Acetate (R00227, EC 3.1.2.1). Catalysed by acetyl-CoA hydrolase: 116819787, ACOT12 (116822561).
Acetate <=> Acetyl adenylate. ATP + Acetate <=> Diphosphate + Acetyl adenylate (R00316, EC 6.2.1.1). Catalysed by acetyl-CoA synthetase: ACSS1, ACSS2, 116837466.
Acetyl adenylate <=> Acetyl-CoA. Acetyl adenylate + CoA <=> AMP + Acetyl-CoA (R00236, EC 6.2.1.1). Catalysed by acetyl-CoA synthetase: ACSS1, ACSS2, 116837466.
Acetaldehyde <=> Acetate. Acetaldehyde + NAD+ + H2O <=> Acetate + NADH + H+ (R00710, EC 1.2.1.3). Catalysed by aldehyde dehydrogenase (NAD+): ALDH3A2, ALDH2, ALDH16A1; aldehyde dehydrogenase family 9 member A1: ALDH9A1; aldehyde dehydrogenase family 7 member A1: ALDH7A1.
Acetaldehyde <=> Acetate. Acetaldehyde + NADP+ + H2O <=> Acetate + NADPH + H+ (R00711, EC 1.2.1.5). Catalysed by aldehyde dehydrogenase (NAD(P)+): ALDH3B1.
Pyruvate <=> (R)-Lactate. (R)-Lactate + 2 Ferricytochrome c <=> Pyruvate + 2 Ferrocytochrome c + 2 H+ (R00197, EC 1.1.2.4). Catalysed by D-lactate dehydrogenase (cytochrome): LDHD (116823740).
Acetyl phosphate <=> Acetate. Acetyl phosphate + H2O <=> Acetate + Orthophosphate (R00317, EC 3.6.1.7). Catalysed by acylphosphatase: ACYP2 (116823294), 116835684, ACYP1 (116837491).
Pyruvate <=> Acetyl-CoA. Pyruvate + CoA + NAD+ <=> Acetyl-CoA + CO2 + NADH + H+ (R00209, EC 1.2.1.104). Catalysed by pyruvate dehydrogenase E1 component subunit alpha: PDHA1 (116823443); pyruvate dehydrogenase E1 component subunit beta: PDHB (116825648); dihydrolipoyl dehydrogenase: DLD; pyruvate dehydrogenase E2 component (dihydrolipoyllysine-residue acetyltransferase): DLAT (116829287).
Pyruvate <=> (S)-Lactate. (S)-Lactate + NAD+ <=> Pyruvate + NADH + H+ (R00703, EC 1.1.1.27). Catalysed by L-lactate dehydrogenase: 116816360, LDHB (116835472).
Pyruvate <=> L-Cysteine. L-Cysteine + H2O <=> Hydrogen sulfide + Pyruvate + Ammonia (R00782, EC 4.4.1.1, 4.4.1.13). Catalysed by kynurenine---oxoglutarate transaminase / cysteine-S-conjugate beta-lyase / glutamine---phenylpyruvate transaminase: KYAT3, KYAT1; cystathionine gamma-lyase: 116823696.
L-Cystine <=> Thiocysteine. L-Cystine + H2O <=> Pyruvate + Ammonia + Thiocysteine (R02408, EC 4.4.1.1, 4.4.1.13). Catalysed by kynurenine---oxoglutarate transaminase / cysteine-S-conjugate beta-lyase / glutamine---phenylpyruvate transaminase: KYAT3, KYAT1; cystathionine gamma-lyase: 116823696.
L-Cysteate <=> 3-Sulfopyruvate. L-Cysteate + 2-Oxoglutarate <=> 3-Sulfopyruvate + L-Glutamate (R02433, EC 2.6.1.1). Catalysed by aspartate aminotransferase, cytoplasmic: GOT1, GOT1L1; aspartate aminotransferase, mitochondrial: GOT2.
Pyruvate <=> Mercaptopyruvate. Mercaptopyruvate + Thioredoxin <=> Hydrogen sulfide + Pyruvate + Thioredoxin disulfide (R03105, EC 2.8.1.2). Catalysed by thiosulfate/3-mercaptopyruvate sulfurtransferase: MPST (116824123), TST (116824124).
Mercaptopyruvate <=> L-Cysteine. L-Cysteine + 2-Oxoglutarate <=> Mercaptopyruvate + L-Glutamate (R00895, EC 2.6.1.3). Catalysed by cysteine transaminase: CISD1 (116816555).
3-Sulfinylpyruvate <=> 3-Sulfino-L-alanine. 3-Sulfino-L-alanine + 2-Oxoglutarate <=> 3-Sulfinylpyruvate + L-Glutamate (R02619, EC 2.6.1.1). Catalysed by aspartate aminotransferase, cytoplasmic: GOT1, GOT1L1; aspartate aminotransferase, mitochondrial: GOT2.
3-Sulfino-L-alanine <=> L-Cysteine. L-Cysteine + Oxygen <=> 3-Sulfino-L-alanine (R00893, EC 1.13.11.20). Catalysed by cysteine dioxygenase: CDO1 (116829973).
L-Cysteine + [Enzyme]-cysteine <=> [Enzyme]-S-sulfanylcysteine. [Enzyme]-cysteine + L-Cysteine <=> [Enzyme]-S-sulfanylcysteine + L-Alanine (R07460, EC 2.8.1.7). Catalysed by cysteine desulfurase: NFS1 (116816913).
3-Sulfino-L-alanine <=> Hypotaurine. 3-Sulfino-L-alanine <=> Hypotaurine + CO2 (R02466, EC 4.1.1.15, 4.1.1.29). Catalysed by glutamate decarboxylase: GAD1, 116820036, GAD2; sulfinoalanine decarboxylase / aspartate 1-decarboxylase: GADL1, CSAD.
Taurine <=> L-Cysteate. L-Cysteate <=> Taurine + CO2 (R01682, EC 4.1.1.15, 4.1.1.29). Catalysed by glutamate decarboxylase: GAD1, 116820036, GAD2; sulfinoalanine decarboxylase / aspartate 1-decarboxylase: GADL1, CSAD.
Hypotaurine <=> Taurine. Hypotaurine + NADPH + H+ + Oxygen <=> Taurine + NADP+ + H2O (R12959, EC 1.8.1.-). Catalysed by dimethylaniline monooxygenase (N-oxide forming) / hypotaurine monooxygenase: 116818149, 116827585, 116839873, 116839875, 116839876, 116839877, 116839881.
Mercaptopyruvate <=> L-Cysteine. L-Cysteine + 2-Oxoglutarate <=> Mercaptopyruvate + Glutamate (R00896, EC 2.6.1.1). Catalysed by aspartate aminotransferase, cytoplasmic: GOT1, GOT1L1; aspartate aminotransferase, mitochondrial: GOT2.
Phosphoenolpyruvate <=> Pyruvate. Nucleoside triphosphate + Pyruvate <=> NDP + Phosphoenolpyruvate (R02320, EC 2.7.1.40). Catalysed by pyruvate kinase: PKM, 116819447; pyruvate kinase isozymes R/L: PKLR.
Oxaloacetate <=> L-Aspartate. L-Aspartate + H2O + Oxygen <=> Oxaloacetate + Ammonia + Hydrogen peroxide (R00357, EC 1.4.3.2). Catalysed by L-amino-acid oxidase: 116819430, 116820392, 116820393, 116820394.
2-Oxoglutarate <=> Succinyl-CoA. 2-Oxoglutarate + CoA + NAD+ <=> Succinyl-CoA + CO2 + NADH + H+ (R08549, EC 1.2.1.105). Catalysed by 2-oxoglutarate dehydrogenase E1 component: OGDH, OGDHL; dihydrolipoyl dehydrogenase: DLD; 2-oxoglutarate dehydrogenase E2 component (dihydrolipoamide succinyltransferase): DLST.
D-Glutamate <=> D-Glutamine. D-Glutamine + H2O <=> D-Glutamate + Ammonia (R01579, EC 3.5.1.2). Catalysed by glutaminase: GLS.
D-Glutamate <=> 5-Oxo-D-proline. D-Glutamate <=> 5-Oxo-D-proline + H2O (R01583, EC 4.2.1.48). Catalysed by D-glutamate cyclase: DGLUCY (116816894).
trans,trans-Farnesyl diphosphate <=> Squalene. 2 trans,trans-Farnesyl diphosphate + NADPH + H+ <=> Squalene + 2 Diphosphate + NADP+ (R06223, EC 2.5.1.21). Catalysed by farnesyl-diphosphate farnesyltransferase: 116815291, FDFT1.
Lanosterol <=> 4,4-Dimethyl-5alpha-cholesta-8,14,24-trien-3beta-ol. Lanosterol + 6 Reduced ferredoxin + 6 H+ + 3 Oxygen <=> 4,4-Dimethyl-5alpha-cholesta-8,14,24-trien-3beta-ol + Formate + 6 Oxidized ferredoxin + 4 H2O (R12323, EC 1.14.15.36). Catalysed by sterol 14alpha-demethylase: CYP51A1.
Zymosterol <=> 5alpha-Cholesta-7,24-dien-3beta-ol (R04804, EC 5.3.3.5). Catalysed by cholestenol Delta-isomerase: EBP.
Desmosterol <=> Cholesterol. Cholesterol + NADP+ <=> Desmosterol + H+ + NADPH (R01457, EC 1.3.1.72). Catalysed by Delta24-sterol reductase: DHCR24.
7-Dehydrodesmosterol <=> 7-Dehydrocholesterol. 7-Dehydrodesmosterol + NADPH + H+ <=> 7-Dehydrocholesterol + NADP+ (R07507, EC 1.3.1.72). Catalysed by Delta24-sterol reductase: DHCR24.
Lathosterol <=> 5alpha-Cholesta-7,24-dien-3beta-ol. Lathosterol + NADP+ <=> 5alpha-Cholesta-7,24-dien-3beta-ol + NADPH + H+ (R05703, EC 1.3.1.72). Catalysed by Delta24-sterol reductase: DHCR24.
2-Methylpropanoyl-CoA <=> 2-Methylprop-2-enoyl-CoA. 2-Methylpropanoyl-CoA + Acceptor <=> 2-Methylprop-2-enoyl-CoA + Reduced acceptor (R02661, EC 1.3.8.1, 1.3.8.5, 1.3.8.7, 1.3.99.-). Catalysed by butyryl-CoA dehydrogenase: ACADS; acyl-CoA dehydrogenase: ACADM; short-chain 2-methylacyl-CoA dehydrogenase: ACADSB; isobutyryl-CoA dehydrogenase: ACAD8 (116837744).
2-Methylprop-2-enoyl-CoA <=> (S)-3-Hydroxyisobutyryl-CoA. 2-Methylprop-2-enoyl-CoA + H2O <=> (S)-3-Hydroxyisobutyryl-CoA (R04224, EC 4.2.1.17). Catalysed by enoyl-CoA hydratase: ECHS1; enoyl-CoA hydratase / 3-hydroxyacyl-CoA dehydrogenase / 3,2-trans-enoyl-CoA isomerase: EHHADH; enoyl-CoA hydratase / long-chain 3-hydroxyacyl-CoA dehydrogenase: HADHA.
(S)-3-Hydroxyisobutyryl-CoA <=> (S)-3-Hydroxyisobutyrate. (S)-3-Hydroxyisobutyryl-CoA + H2O <=> CoA + (S)-3-Hydroxyisobutyrate (R05064, EC 3.1.2.4). Catalysed by 3-hydroxyisobutyryl-CoA hydrolase: HIBCH.
(S)-3-Hydroxyisobutyrate <=> (S)-Methylmalonate semialdehyde. (S)-3-Hydroxyisobutyrate + NAD+ <=> (S)-Methylmalonate semialdehyde + NADH + H+ (R05066, EC 1.1.1.31). Catalysed by 3-hydroxyisobutyrate dehydrogenase: HIBADH (116820982).
(S)-Methylmalonate semialdehyde <=> Propanoyl-CoA. (S)-Methylmalonate semialdehyde + CoA + NAD+ <=> Propanoyl-CoA + CO2 + NADH + H+ (R00935, EC 1.2.1.27). Catalysed by malonate-semialdehyde dehydrogenase (acetylating) / methylmalonate-semialdehyde dehydrogenase: ALDH6A1.
(S)-Methylmalonate semialdehyde <=> Methylmalonate. (S)-Methylmalonate semialdehyde + NAD+ + H2O <=> Methylmalonate + NADH + H+ (R03869, EC 1.2.1.3). Catalysed by aldehyde dehydrogenase (NAD+): ALDH3A2, ALDH2, ALDH16A1; aldehyde dehydrogenase family 9 member A1: ALDH9A1; aldehyde dehydrogenase family 7 member A1: ALDH7A1.
